Pathway: Monobactam biosynthesis - Bartonella quintana Toulouse
KEGG pathway bqu00261
Organism: Bartonella quintana Toulouse (Prokaryotes > Bacteria > Alphaproteobacteria > Bartonella)
The steps and any description are KEGG's general ones. This genome's genes are matched to them by orthology.
Class: Metabolism > Biosynthesis of other secondary metabolites

Reactions
- L-Aspartate => 4-Phospho-L-aspartate. ATP + L-Aspartate <=> ADP + 4-Phospho-L-aspartate (R00480, EC 2.7.2.4). Catalysed by aspartate kinase: lysC (BQ03060).
- Pyruvate + L-Aspartate 4-semialdehyde => (2S,4S)-4-Hydroxy-2,3,4,5-tetrahydrodipicolinate. L-Aspartate 4-semialdehyde + Pyruvate <=> (2S,4S)-4-Hydroxy-2,3,4,5-tetrahydrodipicolinate + H2O (R10147, EC 4.3.3.7). Catalysed by 4-hydroxy-tetrahydrodipicolinate synthase: dapA (BQ04190).
- (2S,4S)-4-Hydroxy-2,3,4,5-tetrahydrodipicolinate => 2,3,4,5-Tetrahydrodipicolinate. 2,3,4,5-Tetrahydrodipicolinate + NAD+ + H2O <=> (2S,4S)-4-Hydroxy-2,3,4,5-tetrahydrodipicolinate + NADH + H+ (R04198, EC 1.17.1.8). Catalysed by 4-hydroxy-tetrahydrodipicolinate reductase: BQ09810.
- (2S,4S)-4-Hydroxy-2,3,4,5-tetrahydrodipicolinate => 2,3,4,5-Tetrahydrodipicolinate. 2,3,4,5-Tetrahydrodipicolinate + NADP+ + H2O <=> (2S,4S)-4-Hydroxy-2,3,4,5-tetrahydrodipicolinate + NADPH + H+ (R04199, EC 1.17.1.8). Catalysed by 4-hydroxy-tetrahydrodipicolinate reductase: BQ09810.

Other genes on the map
- asd (BQ10170): Aspartate-semialdehyde dehydrogenase [K00133; EC 1.2.1.11]
